A KEGG organism pathway
Organism: Borreliella burgdorferi B31 (Prokaryotes > Bacteria > Spirochaetota > Borreliella)
Derived from the reference map by orthology, which does not show that the pathway is active here.

Interactions and regulation (reference wiring, genes placed by orthology)
  beta-Lactam antibiotics inhibits BB_0732 [mrcA], BB_0718 [mrdA] and BB_0136 [ftsI].
  beta-Lactam antibiotics indirectly activates oppAIV group (oppAIV, BB_0328 [oppA], BB_0330 [oppA], BB_A34 [oppA], BB_0332 [oppB], BB_0333 [oppC], BB_0334 [oppD], BB_0335 [oppF]).
  oppAIV group indirectly activates BB_0620 [nagZ].

Genes
  BB_0620: beta-glucosidase, putative [K01207; EC 3.2.1.52]
  BB_0328: bacterial extracellular solute-binding protein, family 5 [K15580]
  BB_0330: bacterial extracellular solute-binding protein, family 5 [K15580]
  oppAIV (BB_B16): oligopeptide ABC transporter OppAIV [K15580]
  BB_A34: bacterial extracellular solute-binding protein, family 5 [K15580]
  BB_0332: ABC transporter, permease protein [K15581]
  BB_0333: oligopeptide transport system permease protein OppC [K15582]
  BB_0334: oligopeptide transport ATP-binding protein OppD [K15583]
  BB_0335: OppF [K10823]
  BB_0732: penicillin-binding protein [K05366; EC 2.4.99.28, 3.4.16.4]
  BB_0718: penicillin-binding protein [K05515; EC 3.4.16.4]
  BB_0136: penicillin-binding protein [K03587; EC 3.4.16.4]

This pathway is beta-Lactam resistance - Borreliella burgdorferi B31.
KEGG pathway bbu01501
Class: Human Diseases > Drug resistance: antimicrobial
